2702.482 (emmamglass/bacterialvaginosis_interactions): genome-scale metabolic model of Gardnerella vaginalis
File 2702.482.sbml in the GitHub repository emmamglass/bacterialvaginosis_interactions.

The model has 716 reactions, 760 metabolites and 384 genes. Metabolites by compartment: cytosol 693, extracellular 67.
The model file names no subsystems; reactions are grouped by the subsystem or pathway that their identifiers have in BiGG, VMH, KEGG or MetaCyc, so a group may be only a fragment of its pathway.

Subsystems (reactions, genes):
- Reactions with no subsystem: 87, 40
- Exchange and demand reactions: 68, 0
- Purine metabolism: 63, 57
- Transport: 61, 0
- Pyrimidine metabolism: 36, 36
- Fatty acid biosynthesis: 34, 7
- Cysteine and methionine metabolism: 20, 23
- Phenylalanine, tyrosine and tryptophan biosynthesis: 16, 14
- Glycolysis / Gluconeogenesis: 15, 20
- One carbon pool by folate: 14, 9
- Arginine and proline metabolism: 13, 9
- Pentose phosphate pathway: 13, 17
- Alanine, aspartate and glutamate metabolism: 12, 17
- Nicotinate and nicotinamide metabolism: 12, 13
- Glycine, serine and threonine metabolism: 12, 13
- Folate biosynthesis: 11, 7
- Terpenoid backbone biosynthesis: 9, 7
- Pantothenate and CoA biosynthesis: 9, 6
- Starch and sucrose metabolism: 9, 15
- Phenylalanine metabolism: 8, 10
- Porphyrin and chlorophyll metabolism: 8, 10
- Peptidoglycan biosynthesis: 8, 6
- Amino sugar and nucleotide sugar metabolism: 8, 6
- Glycerophospholipid metabolism: 8, 7
- Thiamine metabolism: 7, 5
- Drug metabolism - other enzymes: 7, 6
- Tyrosine metabolism: 5, 4
- Sphingolipid metabolism: 5, 2
- Selenocompound metabolism: 4, 11
- Lysine biosynthesis: 4, 7
- Fructose and mannose metabolism: 4, 4
- Glycerolipid metabolism: 4, 6
- Pyruvate metabolism: 4, 4
- Galactose metabolism: 4, 6
- Aminobenzoate degradation: 4, 3
- Valine, leucine and isoleucine degradation: 4, 3
- Citrate cycle (TCA cycle): 4, 4
- Riboflavin metabolism: 4, 3
- Propanoate metabolism: 4, 4
- Carbon fixation in photosynthetic organisms: 3, 3
- Glutathione metabolism: 3, 2
- Cyanoamino acid metabolism: 3, 2
- D-Glutamine and D-glutamate metabolism: 3, 4
- Streptomycin biosynthesis: 3, 3
- Methane metabolism: 3, 3
- Valine, leucine and isoleucine biosynthesis: 3, 3
- Vitamin B6 metabolism: 3, 2
- Taurine and hypotaurine metabolism: 3, 2
- Ubiquinone and other terpenoid-quinone biosynthesis: 2, 3
- D-Alanine metabolism: 2, 4
- Aminoacyl-tRNA biosynthesis: 2, 4
- Nitrogen metabolism: 2, 4
- Glyoxylate and dicarboxylate metabolism: 2, 3
- Biotin metabolism: 2, 2
- Inositol phosphate metabolism: 2, 1
- Fatty Acid Degradation: 2, 2
- molybdenum cofactor biosynthesis: 2, 3
- Chloroalkane and chloroalkene degradation: 2, 2
- Naphthalene degradation: 2, 1
- Butanoate metabolism: 2, 2
- Carotenoid biosynthesis: 2, 0
- hypotaurine degradation: 2, 0
- glycogen degradation I: 2, 0
- pyoverdine I biosynthesis: 2, 0
- archaetidylserine and archaetidylethanolamine biosynthesis: 2, 0
- Pentose and glucuronate interconversions: 1, 1
- glycerol degradation V: 1, 1
- superpathway of seleno-compound metabolism: 1, 2
- Glycosphingolipid biosynthesis - ganglio series: 1, 1
- Phenylpropanoid biosynthesis: 1, 2
- Steroid hormone biosynthesis: 1, 1
- ribose phosphorylation: 1, 1
- Fatty acid elongation: 1, 1
- enterobacterial common antigen biosynthesis: 1, 1
- Styrene degradation: 1, 1
- Tryptophan metabolism: 1, 1
- Histidine metabolism: 1, 1
- Ascorbate and aldarate metabolism: 1, 4
- Limonene and pinene degradation: 1, 1
- Caprolactam degradation: 1, 1
- Chlorocyclohexane and chlorobenzene degradation: 1, 1
- Biosynthesis of ansamycins: 1, 1
- N-Glycan biosynthesis: 1, 2
- lactose degradation II: 1, 1
- Synthesis and degradation of ketone bodies: 1, 1
- cyanate degradation: 1, 1
- Butirosin and neomycin biosynthesis: 1, 1
- Sulfur metabolism: 1, 1
- poly(ribitol phosphate) wall teichoic acid biosynthesis I (B. subtilis): 1, 0
- L-proline biosynthesis II (from arginine): 1, 0
- superpathway of ergosterol biosynthesis I: 1, 0
- L-methionine biosynthesis IV (archaea): 1, 0
- pyridoxal 5'-phosphate biosynthesis II: 1, 0
- assimilatory sulfate reduction II: 1, 0
- indole-3-acetate degradation: 1, 0
- superpathway of phospholipid biosynthesis I (bacteria): 1, 0
- iron reduction and absorption: 1, 0
- hydrogen production I: 1, 0

Biomass reaction Biomass Reaction: 0.4 Protein biosynthesis + 0.15 RNA transcription + 0.05 DNA replication + 0.05 Lipid + 0.2 Cell Wall polymer + 0.2 Cofactor Pool + 20 H2O + 20 ATP => Biomass + 20 ADP + 20 Phosphate